XR_BF (itsamit/BovineGut): Carbon fixation in photosynthetic organisms
Organism: an organism or community that the file does not name
8 reactions and 13 genes.
The model file names no subsystems; reactions are grouped by the subsystem or pathway that their identifiers have in BiGG, VMH, KEGG or MetaCyc, so a group may be only a fragment of its pathway.

1. ATP:D-ribulose-5-phosphate 1-phosphotransferase, EC 2.7.1.19
   ATP + D-Ribulose5-phosphate <=> D-Ribulose 1,5-bisphosphate + ADP + H+  (c0bf)
   Genes: fig|6666666.1032887.peg.2291

2. Sedoheptulose 1,7-bisphosphate D-glyceraldehyde-3-phosphate-lyase, EC 4.1.2.-, 4.1.2.13
   Sedoheptulose 1,7-bisphosphate <=> Glycerone-phosphate + D-Erythrose4-phosphate  (c0bf)
   Genes: fig|6666666.1032887.peg.2882 or fig|6666666.1032887.peg.2566

3. D Fructose 6 phosphate D glyceraldehyde 3 phosphate glycolaldehyde transferase, EC 2.2.1.1
   D-fructose-6-phosphate + Glyceraldehyde3-phosphate <=> D-Xylulose5-phosphate + D-Erythrose4-phosphate  (c0bf)
   Genes: fig|6666666.1032887.peg.893 or fig|6666666.1032887.peg.1855 or fig|6666666.1032887.peg.1856 or fig|6666666.1032887.peg.894

4. Sedoheptulose 1,7-bisphosphate 1-phosphohydrolase, EC 3.1.3.11, 3.1.3.37
   H2O + Sedoheptulose 1,7-bisphosphate => Sedoheptulose7-phosphate + Phosphate  (c0bf)
   Genes: fig|6666666.1032887.peg.2665 or fig|6666666.1032887.peg.586

5. D fructose 6 phosphate D erythrose 4 phosphate lyase adding phosphate acetyl phosphate forming, EC 4.1.2.22
   Phosphate + D-fructose-6-phosphate => H2O + Acetylphosphate + D-Erythrose4-phosphate  (c0bf)
   Genes: fig|6666666.1032887.peg.1996

6. Sedoheptulose 1,7-bisphosphate D-glyceraldehyde-3-phosphate-lyase, EC 4.1.2.-, 4.1.2.13
   Sedoheptulose 1,7-bisphosphate <=> Glycerone-phosphate + D-Erythrose4-phosphate  (c0pr)
   Genes: fig|6666666.670881.peg.2174

7. D Fructose 6 phosphate D glyceraldehyde 3 phosphate glycolaldehyde transferase, EC 2.2.1.1
   D-fructose-6-phosphate + Glyceraldehyde3-phosphate <=> D-Xylulose5-phosphate + D-Erythrose4-phosphate  (c0pr)
   Genes: fig|6666666.670881.peg.397

8. Sedoheptulose 1,7-bisphosphate 1-phosphohydrolase, EC 3.1.3.11, 3.1.3.37
   H2O + Sedoheptulose 1,7-bisphosphate => Sedoheptulose7-phosphate + Phosphate  (c0pr)
   Genes: fig|6666666.670881.peg.463

Genes: fig|6666666.1032887.peg.2291, fig|6666666.1032887.peg.2882, fig|6666666.1032887.peg.2566, fig|6666666.1032887.peg.2665, fig|6666666.1032887.peg.586, fig|6666666.1032887.peg.1996, fig|6666666.1032887.peg.893, fig|6666666.1032887.peg.1855, fig|6666666.1032887.peg.1856, fig|6666666.1032887.peg.894, fig|6666666.670881.peg.2174, fig|6666666.670881.peg.463, fig|6666666.670881.peg.397